# Cardiolipin Biosynthesis CL(a-13:0/i-12:0/i-24:0/i-15:0)[rac] (SMP0375796)

Organism: Homo sapiens
Category: Metabolite Pathway / Metabolic

## Reactions among these elements
1. Dihydroxyacetone phosphate + NADH => Glycerol 3-phosphate + NAD; enzyme: Glycerol-3-phosphate dehydrogenase [NAD(+)], cytoplasmic (GPD1)
2. Anteisotridecanoyl-CoA + Glycerol 3-phosphate => Coenzyme A + LysoPA(a-13:0/0:0); enzyme: Glycerol-3-phosphate acyltransferase (GPAM)
3. LysoPA(a-13:0/0:0) + Isododecanoyl-CoA => PA(a-13:0/i-12:0) + Coenzyme A; enzyme: 1-Acyl-sn-glycerol-3-phosphate acyltransferase epsilon (AGPAT5)
4. Cytidine triphosphate + PA(a-13:0/i-12:0) => Pyrophosphate + CDP-DG(a-13:0/i-12:0); enzyme: Phosphatidate cytidylyltransferase 2 (CDS2)
5. CDP-DG(a-13:0/i-12:0) + Glycerol 3-phosphate => PGP(a-13:0/i-12:0) + Cytidine monophosphate; enzyme: CDP-diacylglycerol--glycerol-3-phosphate 3-phosphatidyltransferase, mitochondrial (PGS1)

## Proteins
Glycerol-3-phosphate dehydrogenase [NAD(+)], cytoplasmic (GPD1, P21695); 1-Acyl-sn-glycerol-3-phosphate acyltransferase epsilon (AGPAT5, Q9NUQ2); Phosphatidate cytidylyltransferase 2 (CDS2, O95674); CDP-diacylglycerol--glycerol-3-phosphate 3-phosphatidyltransferase, mitochondrial (PGS1, Q32NB8); Phosphatidylglycerophosphatase and protein-tyrosine phosphatase 1 (PTPMT1, Q8WUK0); Cardiolipin synthase (CRLS1, Q9UJA2); Glycerol-3-phosphate acyltransferase

## Genes in the diagram
GPAM

## Metabolites
Anteisotridecanoyl-CoA; CDP-DG(a-13:0/i-12:0); CDP-DG(i-24:0/i-15:0); Coenzyme A; Cytidine monophosphate; Cytidine triphosphate; Dihydroxyacetone phosphate; Glycerol 3-phosphate; Hydrogen Ion; Isododecanoyl-CoA; LysoPA(a-13:0/0:0); NAD; NADH; PA(a-13:0/i-12:0); PG(16:0/16:0); PGP(a-13:0/i-12:0); Phosphate; Pyrophosphate; Water

## Description
Cardiolipin (CL) is an important component of the inner mitochondrial membrane where it constitutes about 20% of the total lipid composition. It is essential for the optimal function of numerous enzymes that are involved in mitochondrial energy metabolism (Wikipedia). Cardiolipin biosynthesis occurs mainly in the mitochondria, but there also exists an alternative synthesis route for CDP-diacylglycerol that takes place in the endoplasmic reticulum. This second route may supplement this pathway. All membrane-localized enzymes are coloured dark green in the image. First, dihydroxyacetone phosphate (or glycerone phosphate) from glycolysis is used by the cytosolic enzyme glycerol-3-phosphate dehydrogenase [NAD(+)] to synthesize sn-glycerol 3-phosphate. Second, the mitochondrial outer membrane enzyme glycerol-3-phosphate acyltransferase esterifies an acyl-group to the sn-1 position of sn-glycerol 3-phosphate to form 1-acyl-sn-glycerol 3-phosphate (lysophosphatidic acid or LPA). Third, the enzyme 1-acyl-sn-glycerol-3-phosphate acyltransferase converts LPA into phosphatidic acid (PA or 1,2-diacyl-sn-glycerol 3-phosphate) by esterifying an acyl-group to the sn-2 position of the glycerol backbone. PA is then transferred to the inner mitochondrial membrane to continue cardiolipin synthesis. Fourth, magnesium-dependent phosphatidate cytidylyltransferase catalyzes the conversion of PA into CDP-diacylglycerol. Fifth, CDP-diacylglycerol--glycerol-3-phosphate 3-phosphatidyltransferase synthesizes phosphatidylglycerophosphate (PGP). Sixth, phosphatidylglycerophosphatase and protein-tyrosine phosphatase dephosphorylates PGP to form phosphatidylglycerol (PG). Last, cardiolipin synthase catalyzes the synthesis of cardiolipin by transferring a phosphatidyl group from a second CDP-diacylglycerol to PG. It requires a divalent metal cation cofactor.

## References
PMID 16678169, PMID 21173190, PMID 22409430, PMID 16460752, PMID 24549054, PMID 7772607, PMID 14702039, PMID 17974005